Alanine and Aspartate Metabolism in Escherichia coli str. K-12 substr. MG1655
Subsystem of m9-EX_glc__D_e:10.0-EX_o2_e:0.0Context_Model (extrevaro/e-merlin), a genome-scale metabolic model of Escherichia coli str. K-12 substr. MG1655. It holds 7 reactions and 9 genes.
The model file names no subsystems; reactions are grouped by the subsystem or pathway that their identifiers have in BiGG, VMH, KEGG or MetaCyc, so a group may be only a fragment of its pathway.

- L-Alanine <-> D-Alanine in the cytosol. Alanine racemase (EC 5.1.1.1), encoded by dadX or alr.
- 2-Oxoglutarate + L-Alanine <-> L-Glutamate + Pyruvate in the cytosol. L-alanine transaminase (EC 2.6.1.2), encoded by alaA or alaC.
- 2-Oxoglutarate + L-Aspartate <-> L-Glutamate + Oxaloacetate in the cytosol. Aspartate transaminase (EC 2.6.1.1), encoded by aspC.
- L-Asparagine + H2O -> L-Aspartate + Ammonium in the periplasm. L-asparaginase (EC 3.5.1.1, 3.5.1.38, 3.5.5.4), encoded by ansB.
- L-Aspartate + ATP C10H12N5O13P3 + L-Glutamine + H2O -> AMP C10H12N5O7P + L-Asparagine + L-Glutamate + H+ + Diphosphate in the cytosol. Asparagine synthase (glutamine-hydrolysing) (EC 6.3.5.4), encoded by asnB.
- L-Aspartate + ATP C10H12N5O13P3 + Ammonium -> AMP C10H12N5O7P + L-Asparagine + H+ + Diphosphate in the cytosol. Asparagine synthetase (EC 6.3.1.1, 6.3.5.4), encoded by asnA.
- L-Aspartate -> Fumarate + Ammonium in the cytosol. L-aspartase (EC 4.3.1.1), encoded by aspA.

Genes: dadX, alr, alaA, alaC, ansB, asnB, asnA, aspA, aspC